A KEGG organism pathway
Organism: Lysinibacillus sp. YS11 (Prokaryotes > Bacteria > Bacilli > Lysinibacillus)
Derived from the reference map by orthology, which does not show that the pathway is active here.

Reactions
  Ascorbate => L-Ascorbate 6-phosphate. Protein N(pi)-phospho-L-histidine + Ascorbate <=> Protein histidine + L-Ascorbate 6-phosphate (R07671, EC 2.7.1.194). Catalysed by ascorbate PTS system EIIA or EIIAB component: LBYS11_06590; ascorbate PTS system EIIC component: LBYS11_06580.
  L-Xylulose 5-phosphate => L-Ribulose 5-phosphate. L-Ribulose 5-phosphate <=> L-Xylulose 5-phosphate (R03244, EC 5.1.3.22). Catalysed by L-ribulose-5-phosphate 3-epimerase: LBYS11_02420.
  D-Glucuronolactone <=> D-Glucarate. D-Glucuronolactone + NAD+ + 2 H2O <=> D-Glucarate + NADH + H+ (R02957, EC 1.2.1.3). Catalysed by aldehyde dehydrogenase (NAD+): LBYS11_07925, LBYS11_03720.
  2,5-Dioxopentanoate <=> 2-Oxoglutarate. 2,5-Dioxopentanoate + NADP+ + H2O <=> 2-Oxoglutarate + NADPH + H+ (R00264, EC 1.2.1.3). Catalysed by aldehyde dehydrogenase (NAD+): LBYS11_07925, LBYS11_03720.

The pathway described above: Ascorbate and aldarate metabolism - Lysinibacillus sp. YS11
KEGG pathway lys00053
Class: Metabolism > Carbohydrate metabolism
